2702.507 (emmamglass/bacterialvaginosis_interactions): Drug metabolism - cytochrome P450
Organism: Gardnerella vaginalis
4 reactions and 2 genes.
The model file names no subsystems; reactions are grouped by the subsystem or pathway that their identifiers have in BiGG, VMH, KEGG or MetaCyc, so a group may be only a fragment of its pathway.
Gene identifiers with a prefix, such as abs:AZOBR_p1130155, appear to be sequence matches in KEGG and can belong to other species.

1. 4-Glutathionyl Cyclophosphamide Hydrolase, EC 2.5.1.18
   Aldophosphamide + GSH ⇌ 4-Glutathionyl cyclophosphamide + H2O  (cytosol)
   Genes: abs:AZOBR_p1130155

2. 2-phenyl-1,3-propanediol monocarbamate:NAD+ oxidoreductase, EC 1.1.1.1
   2-Phenyl-1,3-propanediol monocarbamate + NAD ⇌ 3-Carbamoyl-2-phenylpropionaldehyde + NADH + H+  (cytosol)
   Genes: gvg:HMPREF0421_20841

3. 4-hydroxy-5-phenyltetrahydro-1,3-oxazin-2-one:NAD+ oxidoreductase, EC 1.1.1.1
   4-Hydroxy-5-phenyltetrahydro-1,3-oxazin-2-one + NAD → 5-Phenyl-1,3-oxazinane-2,4-dione + NADH + H+  (cytosol)
   Genes: gvg:HMPREF0421_20841

4. alcophosphamide:NAD+ oxidoreductase, EC 1.1.1.1
   NADH + H+ + Aldophosphamide ⇌ Alcophosphamide + NAD  (cytosol)
   Genes: gvg:HMPREF0421_20841

Genes: abs:AZOBR_p1130155, gvg:HMPREF0421_20841